reduced_model_S9 (LewisLabUCSD/iCHO3K): VALINE, LEUCINE, AND ISOLEUCINE METABOLISM
Organism: an organism or community that the file does not name
30 reactions and 39 genes.

1. isoleucine transaminase (ILETA), EC 2.6.1.42
   2-oxoglutarate + l-isoleucine <=> l-glutamate(1-) + (s)-3-methyl-2-oxopentanoate  (cytosol)
   Genes: Bcat1

2. leucine transaminase (LEUTA), EC 2.6.1.42, 2.6.1.6, 2.6.1.67
   2-oxoglutarate + l-leucine <=> l-glutamate(1-) + 4-methyl-2-oxopentanoate  (cytosol)
   Genes: Bcat1

3. valine transaminase (VALTA), EC 2.6.1.42, 2.6.1.6
   2-oxoglutarate + l-valine <=> l-glutamate(1-) + 3-methyl-2-oxobutanoate  (cytosol)
   Genes: Bcat1

4. 2-oxoisovalerate dehydrogenase (acylating; 4-methyl-2-oxopentaoate), mitochondrial (OIVD1m), EC 1.2.1, 1.2.1.25
   CoA + NAD+ + 4-methyl-2-oxopentanoate => NADH + co2 + isovaleryl-coa  (mitochondrion)
   Genes: (LOC100759869 and Bckdhb and Bckdha and Dld) or (Bckdha and Bckdhb and LOC100759869 and LOC100774281)

5. acyl-CoA dehydrogenase (isovaleryl-CoA), mitochondrial (ACOAD8m), EC 1.3.8.4, 1.3.8.7, 1.3.99.10
   FAD + isovaleryl-coa => FADH2 + 3-methylbut-2-enoyl-coa  (mitochondrion)
   Genes: Ivd

6. methylcrotonoyl-CoA carboxylase, mitochondrial (MCCCrm), EC 6.4.1.4
   atp c10h12n5o13p3 + bicarbonate + 3-methylbut-2-enoyl-coa => H+ + adp c10h12n5o10p2 + phosphate + 3-methylglutaconyl-coa  (mitochondrion)
   Genes: Mccc1 and Mccc2

7. methylglutaconyl-CoA hydratase (reversible), mitochondrial (MGCHrm), EC 4.2.1.18
   h2o + 3-methylglutaconyl-coa <=> hydroxymethylglutaryl coa c27h39n7o20p3s  (mitochondrion)
   Genes: Auh

8. 3-Methylbutanoyl Coenzyme A: (Acceptor) 2, 3-Oxidoreductase Valine, Leucine And Isoleucine Degradation (r0655)
   ubiquinone-10 + isovaleryl-coa <=> ubiquinol-10 + 3-methylbut-2-enoyl-coa  (mitochondrion)
   Genes: Acadm or Ivd

9. 2-oxoisovalerate dehydrogenase (acylating; 3-methyl-2-oxobutanoate), mitochondrial (OIVD2m), EC 1.2.1.25
   CoA + NAD+ + 3-methyl-2-oxobutanoate => NADH + co2 + isobutyryl-coa  (mitochondrion)
   Genes: (LOC100759869 and Bckdhb and Bckdha and Dld) or (Bckdha and Bckdhb and LOC100759869 and LOC100774281)

10. acyl-CoA dehydrogenase (isobutyryl-CoA), mitochondrial (ACOAD9m), EC 1.3.8, 1.3.99.3
   FAD + isobutyryl-coa => FADH2 + 2-methylprop-2-enoyl-coa  (mitochondrion)
   Genes: Acadsb

11. 3-hydroxyacyl-CoA dehydratase (3-hydroxyisobutyryl-CoA) (mitochondria) (ECOAH12m), EC 4.2.1.17
   h2o + 2-methylprop-2-enoyl-coa <=> (s)-3-hydroxyisobutyryl-coa  (mitochondrion)
   Genes: Echs1 or (Hadha and Hadhb) or Ehhadh

12. 3-hydroxyisobutyryl-CoA hydrolase, mitochondrial (3HBCOAHLm), EC 3.1.2.4
   h2o + (s)-3-hydroxyisobutyryl-coa => CoA + H+ + 3-hydroxy-2-methylpropanoate  (mitochondrion)
   Genes: Hibch

13. 3-hydroxyisobutyrate dehydrogenase, mitochondrial (HIBDm), EC 1.1.1.31
   NAD+ + 3-hydroxy-2-methylpropanoate <=> H+ + NADH + 2-methyl-3-oxopropanoate  (mitochondrion)
   Genes: Hibadh

14. malonate-semialdehyde dehydrogenase (acetylating), mitochondrial (MMTSADm), EC 1.2.1.18
   CoA + NAD+ + 2-methyl-3-oxopropanoate => H+ + NADH + (r)-methylmalonyl-coa(5-)  (mitochondrion)
   Genes: Aldh6a1

15. methylmalonyl-CoA epimerase/racemase (MMEm), EC 5.1.99.1
   (r)-methylmalonyl-coa(5-) <=> (s)-methylmalonyl-coa(5-)  (mitochondrion)
   Genes: Mcee

16. Methylmalonyl-CoA decarboxylase, mitochondrial (MMCDm), EC 4.1.1.41, 4.1.1.9
   H+ + (s)-methylmalonyl-coa(5-) => co2 + propanoyl-coa  (mitochondrion)
   Genes: Mlycd

17. acetyl-CoA C-acetyltransferase, mitochondrial (ACACT10m), EC 2.3.1.16, 2.3.1.9
   CoA + 2-methyl-3-acetoacetyl-coa <=> acetyl-coa + propanoyl-coa  (mitochondrion)
   Genes: Acat1

18. Propionyl-CoA carboxylase, mitochondrial (PPCOACm), EC 6.4.1.3
   atp c10h12n5o13p3 + bicarbonate + propanoyl-coa => H+ + adp c10h12n5o10p2 + phosphate + (s)-methylmalonyl-coa(5-)  (mitochondrion)
   Genes: Pccb and Pcca

19. (S)-Methylmalonyl-CoA hydrolase (r0571), EC 3.1.2.17
   h2o + (s)-methylmalonyl-coa(5-) => CoA + H+ + methylmalonate  (mitochondrion)
   Genes: Acsf3 or Acsf2

20. (S)-Methylmalonate semialdehyde:NAD+ oxidoreductase, mitochondrial (r0643), EC 1.2.1.3
   h2o + NAD+ + 2-methyl-3-oxopropanoate <=> 2 H+ + NADH + methylmalonate  (mitochondrion)
   Genes: Aldh7a1 or Aldh2 or LOC100757658 or Aldh9a1 or Aldh1b1

21. methylmalonyl-CoA mutase (MMMm), EC 5.4.99.2
   (r)-methylmalonyl-coa(5-) <=> succinyl-coa  (mitochondrion)
   Genes: Mmut

22. 3-oxoacid CoA-transferase (OCOAT1m), EC 2.8.3.5
   succinyl-coa + acetoacetate <=> succinate + acetoacetyl-coa  (mitochondrion)
   Genes: Oxct1 or LOC100771204 or LOC100772647 or LOC113833845

23. (S)-3-Hydroxyisobutyryl Coenzyme A Hydro-Lyase Valine, Leucine And Isoleucine Degradation (r0669)
   h2o + 2-methylprop-2-enoyl-coa => 3-hydroxyisobutyryl coenzyme a  (mitochondrion)
   Genes: Hadha and Ehhadh and Echs1

24. RE3326 (RE3326M)
   dihydrolipoamide c8h17nos2 + isobutyryl-coa <=> CoA + s-(2-methylpropanoyl)-dihydrolipoamide  (mitochondrion)
   Genes: Bckdhb

25. Dihydrolipoyllysine-residue (2-methylpropanoyl)transferase, Isovaleryl-CoA forming (DHRT_ibcoa), EC 2.3.1.168
   CoA + s-(2-methylpropanoyl)-dihydrolipoamide => dihydrolipoamide c8h17nos2 + isobutyryl-coa  (mitochondrion)
   Genes: LOC100759869

26. 2-oxoisovalerate dehydrogenase (acylating; 3-methyl-2-oxopentanoate), mitochondrial (OIVD3m), EC 1.2.1, 1.2.1.25
   CoA + NAD+ + (s)-3-methyl-2-oxopentanoate => NADH + co2 + 2-methylbutanoyl-coa  (mitochondrion)
   Genes: (LOC100759869 and Bckdhb and Bckdha and Dld) or (Bckdha and Bckdhb and LOC100759869 and LOC100774281)

27. acyl-CoA dehydrogenase (2-methylbutanoyl-CoA), mitochondrial (ACOAD10m), EC 1.3.99.3
   FAD + 2-methylbutanoyl-coa => FADH2 + trans-2-methylbut-2-enoyl-coa  (mitochondrion)
   Genes: Acadsb

28. 2-Methylprop-2-enoyl-CoA (2-Methylbut-2-enoyl-CoA), mitochondrial (ECOAH9m), EC 4.2.1.17
   h2o + trans-2-methylbut-2-enoyl-coa <=> (s)-3-hydroxy-2-methylbutyryl-coa  (mitochondrion)
   Genes: Echs1 or (Hadha and Hadhb) or Ehhadh

29. 3-hydroxyacyl-CoA dehydrogenase (2-Methylacetoacetyl-CoA), mitochondrial (HACD9m), EC 1.1.1.178, 1.1.1.35
   NAD+ + (s)-3-hydroxy-2-methylbutyryl-coa <=> H+ + NADH + 2-methyl-3-acetoacetyl-coa  (mitochondrion)
   Genes: Hsd17b10 or Ehhadh or Hadh

30. (S)-2-Methylbutanoyl Coenzyme A:Acceptor 2, 3-Oxidoreductase Valine, Leucine And Isoleucine Degradation (r0603)
   ubiquinone-10 + 2-methylbutanoyl-coa <=> ubiquinol-10 + trans-2-methylbut-2-enoyl-coa  (mitochondrion)
   Genes: (Acadm and Acadsb) or (Acadsb and Acads)

Genes: LOC100759869, Hibch, Acat1, Acadsb, Ivd, Echs1, Hadha, Hadhb, Ehhadh, Hsd17b10, Hadh, Hibadh, Bcat1, Mccc1, Mccc2, Auh, Mlycd, Mcee, Mmut, Aldh6a1, Oxct1, LOC100771204, LOC100772647, LOC113833845, Bckdhb, Bckdha, Dld, LOC100774281, Pccb, Pcca, Acsf3, Acsf2, Acadm, Acads, Aldh7a1, Aldh2, LOC100757658, Aldh9a1, Aldh1b1